One subsystem of 525283.9 (emmamglass/PATHGENN), a genome-scale metabolic model of Fusobacterium nucleatum subsp. nucleatum ATCC 23726: 9 reactions and 7 genes.
The model file names no subsystems; reactions are grouped by the subsystem or pathway that their identifiers have in BiGG, VMH, KEGG or MetaCyc, so a group may be only a fragment of its pathway.
The model names genes by KEGG entries, such as fnu:FN1342. These are probably homologs, not this organism's own genes.

1. CoA:apo-[acyl-carrier-protein] pantetheinephosphotransferase, EC 2.7.8.-, 2.7.8.7
   apo-ACP + CoA ⇌ Adenosine 3-5-bisphosphate + ACP  (cytosol)
   Genes: fnu:FN1342 or nci:NCTC10296_00707

2. Acetolactate Synthase, EC 2.2.1.6
   2 Pyruvate + H+ → ALCTT + CO2  (cytosol)
   Genes: gfe:Gferi_13455

3. ATP:pantothenate 4'-phosphotransferase, EC 2.7.1.33, 2.7.1.34
   Pantetheine + ATP ⇌ Phosphopantetheine + ADP + H+  (cytosol)
   Genes: fnu:FN0761

4. Pantetheine-Phosphate Adenylyltransferase, EC 2.7.7.3
   ATP + Phosphopantetheine → PPi + Dephospho-CoA  (cytosol)
   Genes: fnu:FN0156

5. Dephospho-Coa Kinase, EC 2.7.1.24
   Dephospho-CoA + ATP → ADP + CoA + H+  (cytosol)
   Genes: fhw:RN87_03485

6. ATP:pantothenate 4'-phosphotransferase, EC 2.7.1.33
   PAN + ATP ⇌ ADP + H+ + 4-phosphopantothenate  (cytosol)
   Genes: fnu:FN0761

7. (R)-4'-Phosphopantothenate:L-Cysteine Ligase, EC 6.3.2.5
   4-phosphopantothenate + CTP + L-Cysteine → CMP + PPi + 2 H+ + (R)-4'-Phosphopantothenoyl-L-cysteine  (cytosol)
   Genes: fnu:FN0711

8. N-[(R)-4'-Phosphopantothenoyl]-L-cysteine carboxy-lyase, EC 4.1.1.36
   (R)-4'-Phosphopantothenoyl-L-cysteine + H+ → Phosphopantetheine + CO2  (cytosol)
   Genes: fnu:FN0711

9. ATP:pantothenate 4'-phosphotransferase, EC 2.7.1.33
   N-Pantothenoylcysteine + ATP ⇌ ADP + H+ + (R)-4'-Phosphopantothenoyl-L-cysteine  (cytosol)
   Genes: fnu:FN0761

Genes: fhw:RN87_03485, fnu:FN1342, nci:NCTC10296_00707, fnu:FN0711, gfe:Gferi_13455, fnu:FN0761, fnu:FN0156

Subsystem: Pantothenate and CoA biosynthesis